One subsystem of 2014_05_23_model (marichards/methanococcus), a genome-scale metabolic model of an organism or community that the file does not name: 44 reactions and 33 genes.
The model file names no subsystems; reactions are grouped by the subsystem or pathway that their identifiers have in BiGG, VMH, KEGG or MetaCyc, so a group may be only a fragment of its pathway.

1. Orthophosphate-ABC transport, EC 3.6.3.27, 3.A.1.7.-, 7.3.2.1
   H2O [cytosol] + ATP [cytosol] + Phosphate [extracellular space] → H [cytosol] + 2 Phosphate [cytosol] + ADP [cytosol]
   Genes: mmp1098 and (mmp345 or mmp1095) and mmp1097 and mmp1096

2. potassium transport out via proton antiport, EC 2.A.37.-.-
   H [extracellular space] + K [cytosol] ⇌ H [cytosol] + K [extracellular space]
   Genes: mmp1430 or mmp1599

3. Nitrate-ABC transport, EC 3.6.3.26, 7.3.2.e
   H2O [cytosol] + ATP [cytosol] + Nitrate [extracellular space] → H [cytosol] + Phosphate [cytosol] + ADP [cytosol] + Nitrate [cytosol]
   Genes: mmp1260

4. Na+:proline symport
   Na [extracellular space] + L-Proline [extracellular space] ⇌ Na [cytosol] + L-Proline [cytosol]
   Genes: (mmp01700 or mmp0220) or mmp0221

5. PIt8, EC 2.A.58.-.-
   Phosphate [extracellular space] + 3 Na [extracellular space] ⇌ Phosphate [cytosol] + 3 Na [cytosol]
   Genes: mmp0666

6. Proton sodium antiport
   H [cytosol] + Na [extracellular space] ⇌ H [extracellular space] + Na [cytosol]
   Genes: mmp0864 or ((mmp0679 or mmp0587 or mmp0707)) or (mmp0679 or mmp0587 or mmp0707)

7. L-Proline-ABC transport, EC 3.6.3.22
   H2O [cytosol] + ATP [cytosol] + L-Proline [extracellular space] → H [cytosol] + Phosphate [cytosol] + ADP [cytosol] + L-Proline [cytosol]
   Genes: mmp0868 or mmp0866

8. Taurine-ABC transport, EC 3.6.3.36, 3.A.1.17.-
   H2O [cytosol] + ATP [cytosol] + Taurine [extracellular space] → H [cytosol] + Phosphate [cytosol] + ADP [cytosol] + Taurine [cytosol]
   Genes: mmp1260

9. L-Glutamine-ABC transport, EC 3.6.3.21, 7.4.2.1
   H2O [cytosol] + ATP [cytosol] + L-Glutamine [extracellular space] → H [cytosol] + Phosphate [cytosol] + ADP [cytosol] + L-Glutamine [cytosol]
   Genes: mmp1224

10. Betaine-ABC transport, EC 3.A.1.12.-
   H2O [cytosol] + ATP [cytosol] + BET [extracellular space] → H [cytosol] + Phosphate [cytosol] + ADP [cytosol] + BET [cytosol]
   Genes: mmp0868 or mmp0866

11. Hypoxanthine ion-coupled transport
   H [extracellular space] + HYXN [extracellular space] ⇌ H [cytosol] + HYXN [cytosol]
   Genes: mmp0689

12. iron (II) transport via ABC system
   H2O [cytosol] + ATP [cytosol] + Fe2 [extracellular space] → H [cytosol] + Phosphate [cytosol] + ADP [cytosol] + Fe2 [cytosol]
   Genes: mmp0630

13. chlorideion transport out via diffusion
   Cl- [extracellular space] ⇌ Cl- [cytosol]

14. formate transport in via proton symport
   H [extracellular space] + Formate [extracellular space] ⇌ H [cytosol] + Formate [cytosol]
   Genes: mmp1301

15. cytosine transport in via proton symport
   H [extracellular space] + Cytosine [extracellular space] ⇌ H [cytosol] + Cytosine [cytosol]
   Genes: mmp0789

16. sulfate transport in via proton symport, EC 2.A.53.-.-
   H [extracellular space] + Sulfate [extracellular space] ⇌ H [cytosol] + Sulfate [cytosol]
   Genes: mmp0529 or mmp0663

17. Uracil ion-coupled transport, EC 2.A.40.-.-
   H [extracellular space] + Uracil [extracellular space] ⇌ H [cytosol] + Uracil [cytosol]
   Genes: mmp0681

18. cobalt transport in/out via permease (no H+)
   Co2 [cytosol] ⇌ Co2 [extracellular space]
   Genes: mmp711 or mmp1108

19. Thiamin-ABC transport, EC 7.6.2.p
   H2O [cytosol] + ATP [cytosol] + Thiamin [extracellular space] → H [cytosol] + Phosphate [cytosol] + ADP [cytosol] + Thiamin [cytosol]
   Genes: mmp110 or mmp1518

20. Urea transport via facilitate diffusion
   Urea [extracellular space] ⇌ Urea [cytosol]

21. Fe3+-ABC transport, EC 3.6.3.30, 7.2.2.e
   H2O [cytosol] + ATP [cytosol] + fe3 [extracellular space] → H [cytosol] + Phosphate [cytosol] + ADP [cytosol] + fe3 [cytosol]

22. H2Ot5
   H2O [cytosol] → H2O [extracellular space]

23. CO2 transport via diffusion
   CO2 [extracellular space] ⇌ CO2 [cytosol]

24. O2 transport via diffusion
   O2 [extracellular space] ⇌ O2 [cytosol]

25. zinc transport out via ABC system, EC 3.6.3.5, 7.2.2.j
   H [cytosol] + Phosphate [cytosol] + ADP [cytosol] + Zn2 [extracellular space] → H2O [cytosol] + ATP [cytosol] + Zn2 [cytosol]

26. Fatty acid permease
   ddca [extracellular space] → ddca [cytosol]

27. NMN permease
   Nicotinamide_ribonucleotide [extracellular space] → Nicotinamide_ribonucleotide [cytosol]

28. FOLt
   H [extracellular space] + Folate [extracellular space] → H [cytosol] + Folate [cytosol]

29. Copper transport via ABC system
   H2O [cytosol] + ATP [cytosol] + Cu2 [extracellular space] → H [cytosol] + Phosphate [cytosol] + ADP [cytosol] + Cu2 [cytosol]
   Genes: mmp1165

30. spermine irreversible uniport
   Spermine [extracellular space] → Spermine [cytosol]

31. manganese transport in via proton symport, EC 2.A.55.-.-
   H [extracellular space] + Mn2 [extracellular space] → H [cytosol] + Mn2 [cytosol]

32. calcium efflux  via ABC system, EC 3.6.3.-, 3.6.3.8, 7.2.2.h
   H [cytosol] + Phosphate [cytosol] + ADP [cytosol] + Ca2 [extracellular space] → H2O [cytosol] + ATP [cytosol] + Ca2 [cytosol]

33. Dephospho-CoA transporter
   2 H [extracellular space] + Dephospho-CoA [extracellular space] → 2 H [cytosol] + Dephospho-CoA [cytosol]

34. Octadecenoate (n-C18:1) transport in via uniport
   octadecenoate [extracellular space] → octadecenoate [cytosol]

35. Menaquinone transport
   Menaquinone_7 [extracellular space] → Menaquinone_7 [cytosol]

36. Cobinamide transport via ABC system, EC 7.6.2.g
   H2O [cytosol] + ATP [cytosol] + Cobinamide [extracellular space] → H [cytosol] + Phosphate [cytosol] + ADP [cytosol] + Cobinamide [cytosol]

37. Octadecanoate transport via proton symport
   H [extracellular space] + Octadecanoate (n-C18:0) [extracellular space] → H [cytosol] + Octadecanoate (n-C18:0) [cytosol]

38. oxidized glutathione irreversible uniport
   Oxidized_glutathione [extracellular space] → Oxidized_glutathione [cytosol]

39. Tetradecanoate transport via proton symport
   H [extracellular space] + Myristic_acid [extracellular space] → H [cytosol] + Myristic_acid [cytosol]

40. Ammonia transport via diffusion
   NH3 [extracellular space] → NH3 [cytosol]
   Genes: mmp0068 and mmp0065

41. Eha
   Oxidizedferredoxin [cytosol] + 2 Na [extracellular space] + H2 [cytosol] → 2 H [cytosol] + Reducedferredoxin [cytosol] + 2 Na [cytosol]

42. Acetate transport
   Acetate [extracellular space] ⇌ Acetate [cytosol]

43. magnesium transport in/out via permease (no H+), EC 1.A.35.-.-
   Mg [cytosol] ⇌ Mg [extracellular space]
   Genes: mmp711 or mmp1108

44. magnesium transport via ABC system, EC 3.6.3.2, 7.2.2.m
   H2O [cytosol] + Mg [extracellular space] + ATP [cytosol] → H [cytosol] + Mg [cytosol] + Phosphate [cytosol] + ADP [cytosol]

Subsystem: Transport